Pathway: Metabolic pathways - Cryptococcus deuterogattii (part 2 of 8)
KEGG pathway cdeu01100
Organism: Cryptococcus deuterogattii (Eukaryotes > Fungi > Basidiomycetes > Tremellomycetes)
Genes are placed on KEGG's reference pathway by orthology. The organism may not use every step.

Deoxyribonucleotide biosynthesis, ADP/GDP/CDP/UDP => dATP/dGTP/dCTP/dUTP (module M00053, complete in this genome)
Step 4: dGDP <=> dGTP. ATP + dGDP <=> ADP + dGTP (R01857, EC 2.7.4.6). Catalysed by nucleoside-diphosphate kinase: CNBG_1068, CNBG_3998.
Step 5: New starting compound: CDP <=> dCDP. dCDP + Thioredoxin disulfide + H2O <=> Thioredoxin + CDP (R02024, EC 1.17.4.1). Catalysed by ribonucleoside-diphosphate reductase subunit M1: CNBG_5348; ribonucleoside-diphosphate reductase subunit M2: CNBG_3028, CNBG_3126.
Step 6: dCDP <=> dCTP. ATP + dCDP <=> ADP + dCTP (R02326, EC 2.7.4.6). Catalysed by nucleoside-diphosphate kinase: CNBG_1068, CNBG_3998.
Step 7: New starting compound: UDP <=> dUDP. dUDP + Thioredoxin disulfide + H2O <=> Thioredoxin + UDP (R02018, EC 1.17.4.1). Catalysed by ribonucleoside-diphosphate reductase subunit M1: CNBG_5348; ribonucleoside-diphosphate reductase subunit M2: CNBG_3028, CNBG_3126.
Step 8: dUDP <=> dUTP. ATP + dUDP <=> ADP + dUTP (R02331, EC 2.7.4.6). Catalysed by nucleoside-diphosphate kinase: CNBG_1068, CNBG_3998.

Gluconeogenesis, oxaloacetate => fructose-6P (module M00003, complete in this genome)
Step 1: Oxaloacetate <=> Phosphoenolpyruvate. ATP + Oxaloacetate <=> ADP + Phosphoenolpyruvate + CO2 (R00341, EC 4.1.1.49). Catalysed by phosphoenolpyruvate carboxykinase (ATP): CNBG_2828.
Step 2: Phosphoenolpyruvate <=> 2-Phospho-D-glycerate. Reaction R00658 (CNBG_3703), as in step 9 of module M00001.
Step 3: 2-Phospho-D-glycerate <=> 3-Phospho-D-glycerate. Reaction R01518 (CNBG_3753), as in step 8 of module M00001.
Step 4: 3-Phospho-D-glycerate <=> 3-Phospho-D-glyceroyl phosphate. Reaction R01512 (CNBG_2246), as in step 7 of module M00001.
Step 5: 3-Phospho-D-glyceroyl phosphate <=> D-Glyceraldehyde 3-phosphate. Reaction R01061 (CNBG_1866, CNBG_2547), as in step 6 of module M00001.
Step 6: D-Glyceraldehyde 3-phosphate <=> Glycerone phosphate. Reaction R01015 (CNBG_9572), as in step 5 of module M00001.
Step 7: Glycerone phosphate + D-Glyceraldehyde 3-phosphate <=> D-Fructose 1,6-bisphosphate. Reaction R01068 (CNBG_3221, CNBG_6200), as in step 4 of module M00001.
Step 8: D-Fructose 1,6-bisphosphate <=> D-Fructose 6-phosphate. D-Fructose 1,6-bisphosphate + H2O <=> D-Fructose 6-phosphate + Orthophosphate (R00762, EC 3.1.3.11). Catalysed by fructose-1,6-bisphosphatase I: CNBG_0497.

Heme biosynthesis, animals and fungi, glycine => heme (module M00868, complete in this genome)
Step 1: Glycine <=> 5-Aminolevulinate. Succinyl-CoA + Glycine <=> 5-Aminolevulinate + CoA + CO2 (R00830, EC 2.3.1.37). Catalysed by 5-aminolevulinate synthase: CNBG_5529.
Step 2: 5-Aminolevulinate <=> Porphobilinogen. 2 5-Aminolevulinate <=> Porphobilinogen + 2 H2O (R00036, EC 4.2.1.24). Catalysed by porphobilinogen synthase: CNBG_0199.
Step 3: Porphobilinogen <=> Hydroxymethylbilane. 4 Porphobilinogen + H2O <=> Hydroxymethylbilane + 4 Ammonia (R00084, EC 2.5.1.61). Catalysed by hydroxymethylbilane synthase: CNBG_9346.
Step 4: Hydroxymethylbilane <=> Uroporphyrinogen III. Hydroxymethylbilane <=> Uroporphyrinogen III + H2O (R03165, EC 4.2.1.75). Catalysed by uroporphyrinogen-III synthase: CNBG_3035.
Step 5: Uroporphyrinogen III <=> Coproporphyrinogen III. Uroporphyrinogen III <=> Coproporphyrinogen III + 4 CO2 (R03197, EC 4.1.1.37). Catalysed by uroporphyrinogen decarboxylase: CNBG_6176.
Step 6: Coproporphyrinogen III <=> Protoporphyrinogen IX. Coproporphyrinogen III + Oxygen <=> Protoporphyrinogen IX + 2 CO2 + 2 H2O (R03220, EC 1.3.3.3). Catalysed by coproporphyrinogen III oxidase: CNBG_4161.
Step 7: Protoporphyrinogen IX <=> Protoporphyrin. Protoporphyrinogen IX + 3 Oxygen <=> Protoporphyrin + 3 Hydrogen peroxide (R03222, EC 1.3.3.4). Catalysed by protoporphyrinogen/coproporphyrinogen III oxidase: CNBG_2398.
Step 8: Protoporphyrin <=> Heme. Protoporphyrin + Fe2+ <=> Heme + 2 H+ (R00310, EC 4.98.1.1). Catalysed by protoporphyrin/coproporphyrin ferrochelatase: CNBG_1735.

Shikimate pathway, phosphoenolpyruvate + erythrose-4P => chorismate (module M00022, complete in this genome)
Step 1: Phosphoenolpyruvate + D-Erythrose 4-phosphate <=> 2-Dehydro-3-deoxy-D-arabino-heptonate 7-phosphate. Phosphoenolpyruvate + D-Erythrose 4-phosphate + H2O <=> 2-Dehydro-3-deoxy-D-arabino-heptonate 7-phosphate + Orthophosphate (R01826, EC 2.5.1.54). Catalysed by 3-deoxy-7-phosphoheptulonate synthase: CNBG_3451, CNBG_4721, CNBG_5967.
Step 2: 2-Dehydro-3-deoxy-D-arabino-heptonate 7-phosphate <=> 3-Dehydroquinate. 2-Dehydro-3-deoxy-D-arabino-heptonate 7-phosphate <=> 3-Dehydroquinate + Orthophosphate (R03083, EC 4.2.3.4). Catalysed by pentafunctional AROM polypeptide: CNBG_0103.
Step 3: 3-Dehydroquinate <=> 3-Dehydroshikimate. 3-Dehydroquinate <=> 3-Dehydroshikimate + H2O (R03084, EC 4.2.1.10). Catalysed by pentafunctional AROM polypeptide: CNBG_0103.
Step 4: 3-Dehydroshikimate <=> Shikimate. Shikimate + NADP+ <=> 3-Dehydroshikimate + NADPH + H+ (R02413, EC 1.1.1.25). Catalysed by pentafunctional AROM polypeptide: CNBG_0103.
Step 5: Shikimate <=> Shikimate 3-phosphate. ATP + Shikimate <=> ADP + Shikimate 3-phosphate (R02412, EC 2.7.1.71). Catalysed by pentafunctional AROM polypeptide: CNBG_0103.
Step 6: Shikimate 3-phosphate <=> 5-O-(1-Carboxyvinyl)-3-phosphoshikimate. Phosphoenolpyruvate + Shikimate 3-phosphate <=> Orthophosphate + 5-O-(1-Carboxyvinyl)-3-phosphoshikimate (R03460, EC 2.5.1.19). Catalysed by pentafunctional AROM polypeptide: CNBG_0103.
Step 7: 5-O-(1-Carboxyvinyl)-3-phosphoshikimate <=> Chorismate. 5-O-(1-Carboxyvinyl)-3-phosphoshikimate <=> Chorismate + Orthophosphate (R01714, EC 4.2.3.5). Catalysed by chorismate synthase: CNBG_4250.

Ubiquinone biosynthesis, eukaryotes, 4-hydroxybenzoate + polyprenyl-PP => ubiquinone (module M00128, complete in this genome)
Step 1: 4-Hydroxybenzoate + all-trans-Polyprenyl diphosphate <=> 4-Hydroxy-3-polyprenylbenzoate. all-trans-Polyprenyl diphosphate + 4-Hydroxybenzoate <=> 4-Hydroxy-3-polyprenylbenzoate + Diphosphate (R05000, EC 2.5.1.39). Catalysed by 4-hydroxybenzoate polyprenyltransferase: CNBG_3779.
Step 2: 4-Hydroxy-3-polyprenylbenzoate <=> 3,4-Dihydroxy-5-polyprenylbenzoate. 4-Hydroxy-3-polyprenylbenzoate + 2 Reduced [2Fe-2S] ferredoxin + Oxygen + 2 H+ <=> 3,4-Dihydroxy-5-polyprenylbenzoate + 2 Oxidized [2Fe-2S] ferredoxin + H2O (R08770, EC 1.14.15.45). Catalysed by 4-hydroxy-3-polyprenylbenzoate 5-hydroxylase / 2-methoxy-6-polyprenylphenol 4-hydroxylase: CNBG_2785.
Step 3: 3,4-Dihydroxy-5-polyprenylbenzoate <=> 3-Methoxy-4-hydroxy-5-polyprenylbenzoate. 3,4-Dihydroxy-5-polyprenylbenzoate + S-Adenosyl-L-methionine <=> 3-Methoxy-4-hydroxy-5-polyprenylbenzoate + S-Adenosyl-L-homocysteine (R08771, EC 2.1.1.114). Catalysed by polyprenyldihydroxybenzoate methyltransferase / 3-demethylubiquinol 3-O-methyltransferase: CNBG_3178.
Step 4: 3-Methoxy-4-hydroxy-5-polyprenylbenzoate <=> 2-Polyprenyl-6-methoxyphenol. 3-Methoxy-4-hydroxy-5-polyprenylbenzoate <=> 2-Polyprenyl-6-methoxyphenol + CO2 (R08772, EC 4.1.1.130). Catalysed by 4-hydroxy-3-methoxy-5-polyprenylbenzoate decarboxylase: CNBG_2985.
Step 5: 2-Polyprenyl-6-methoxyphenol <=> 2-Methoxy-6-all-trans-polyprenyl-1,4-benzoquinol. 2-Polyprenyl-6-methoxyphenol + 2 Reduced [2Fe-2S] ferredoxin + Oxygen + 2 H+ <=> 2-Methoxy-6-all-trans-polyprenyl-1,4-benzoquinol + 2 Oxidized [2Fe-2S] ferredoxin + H2O (R13426, EC 1.14.15.46). Catalysed by 4-hydroxy-3-polyprenylbenzoate 5-hydroxylase / 2-methoxy-6-polyprenylphenol 4-hydroxylase: CNBG_2785.
Step 6: 2-Methoxy-6-all-trans-polyprenyl-1,4-benzoquinol <=> 5-Methoxy-2-methyl-3-(all-trans-polyprenyl)benzene-1,4-diol. S-Adenosyl-L-methionine + 2-Methoxy-6-all-trans-polyprenyl-1,4-benzoquinol <=> S-Adenosyl-L-homocysteine + 5-Methoxy-2-methyl-3-(all-trans-polyprenyl)benzene-1,4-diol (R09737, EC 2.1.1.201). Catalysed by 2-methoxy-6-polyprenyl-1,4-benzoquinol methylase: CNBG_0420.
Step 7: 5-Methoxy-2-methyl-3-(all-trans-polyprenyl)benzene-1,4-diol => 2-Polyprenyl-3-methyl-6-methoxy-1,4-benzoquinone. Reaction R13456. No gene is listed for this step.
Step 8: 2-Polyprenyl-3-methyl-6-methoxy-1,4-benzoquinone <=> 2-Polyprenyl-3-methyl-5-hydroxy-6-methoxy-1,4-benzoquinone. 2-Polyprenyl-3-methyl-6-methoxy-1,4-benzoquinone + NADH + Oxygen <=> 2-Polyprenyl-3-methyl-5-hydroxy-6-methoxy-1,4-benzoquinone + NAD+ + H2O (R13408, EC 1.14.13.253). Catalysed by 3-demethoxyubiquinone 3-hydroxylase (NADH): CNBG_0573.
Step 9: 2-Polyprenyl-3-methyl-5-hydroxy-6-methoxy-1,4-benzoquinone <=> Ubiquinone. 2-Polyprenyl-3-methyl-5-hydroxy-6-methoxy-1,4-benzoquinone + S-Adenosyl-L-methionine <=> Ubiquinone + S-Adenosyl-L-homocysteine (R08781, EC 2.1.1.64). Catalysed by polyprenyldihydroxybenzoate methyltransferase / 3-demethylubiquinol 3-O-methyltransferase: CNBG_3178.

Tryptophan biosynthesis, chorismate => tryptophan (module M00023, complete in this genome)
Step 1: Chorismate <=> Anthranilate. Chorismate + Ammonia <=> Anthranilate + Pyruvate + H2O (R00985, EC 4.1.3.27). Catalysed by anthranilate synthase component I: CNBG_1889; anthranilate synthase / indole-3-glycerol phosphate synthase / phosphoribosylanthranilate isomerase: CNBG_9257. Alternatively: Chorismate + L-Glutamine <=> Anthranilate + Pyruvate + L-Glutamate (R00986, EC 4.1.3.27). Catalysed by anthranilate synthase component I: CNBG_1889; anthranilate synthase / indole-3-glycerol phosphate synthase / phosphoribosylanthranilate isomerase: CNBG_9257.
Step 2: Anthranilate <=> N-(5-Phospho-D-ribosyl)anthranilate. N-(5-Phospho-D-ribosyl)anthranilate + Diphosphate <=> Anthranilate + 5-Phospho-alpha-D-ribose 1-diphosphate (R01073, EC 2.4.2.18). Catalysed by anthranilate phosphoribosyltransferase: CNBG_1125.
Step 3: N-(5-Phospho-D-ribosyl)anthranilate <=> 1-(2-Carboxyphenylamino)-1-deoxy-D-ribulose 5-phosphate (R03509, EC 5.3.1.24). Catalysed by anthranilate synthase / indole-3-glycerol phosphate synthase / phosphoribosylanthranilate isomerase: CNBG_9257.
Step 4: 1-(2-Carboxyphenylamino)-1-deoxy-D-ribulose 5-phosphate <=> Indoleglycerol phosphate. 1-(2-Carboxyphenylamino)-1-deoxy-D-ribulose 5-phosphate <=> Indoleglycerol phosphate + CO2 + H2O (R03508, EC 4.1.1.48). Catalysed by anthranilate synthase / indole-3-glycerol phosphate synthase / phosphoribosylanthranilate isomerase: CNBG_9257.
Step 5: Indoleglycerol phosphate <=> L-Tryptophan. L-Serine + Indoleglycerol phosphate <=> L-Tryptophan + D-Glyceraldehyde 3-phosphate + H2O (R02722, EC 4.2.1.20). Catalysed by tryptophan synthase: CNBG_1280.

De novo pyrimidine biosynthesis, glutamine (+ PRPP) => UMP (module M00051, complete in this genome)
Step 1: L-Glutamine <=> Carbamoyl phosphate. 2 ATP + L-Glutamine + HCO3- + H2O <=> 2 ADP + Orthophosphate + L-Glutamate + Carbamoyl phosphate (R00575, EC 6.3.5.5). Catalysed by carbamoyl-phosphate synthase large subunit: CNBG_4822; carbamoyl-phosphate synthase small subunit: CNBG_0557; carbamoyl-phosphate synthase / aspartate carbamoyltransferase: CNBG_9118.
Step 2: Carbamoyl phosphate <=> N-Carbamoyl-L-aspartate. Carbamoyl phosphate + L-Aspartate <=> Orthophosphate + N-Carbamoyl-L-aspartate (R01397, EC 2.1.3.2). Catalysed by carbamoyl-phosphate synthase / aspartate carbamoyltransferase: CNBG_9118.
Step 3: N-Carbamoyl-L-aspartate <=> (S)-Dihydroorotate. (S)-Dihydroorotate + H2O <=> N-Carbamoyl-L-aspartate (R01993, EC 3.5.2.3). Catalysed by dihydroorotase: CNBG_1197.
Step 4: (S)-Dihydroorotate <=> Orotate. (S)-Dihydroorotate + Quinone <=> Orotate + Hydroquinone (R01868, EC 1.3.5.2). Catalysed by dihydroorotate dehydrogenase: CNBG_3449.
Step 5: Orotate + 5-Phospho-alpha-D-ribose 1-diphosphate <=> Orotidine 5'-phosphate. Orotidine 5'-phosphate + Diphosphate <=> Orotate + 5-Phospho-alpha-D-ribose 1-diphosphate (R01870, EC 2.4.2.10). Catalysed by orotate phosphoribosyltransferase: CNBG_2389.
Step 6: Orotidine 5'-phosphate <=> UMP. Orotidine 5'-phosphate <=> UMP + CO2 (R00965, EC 4.1.1.23). Catalysed by orotidine-5'-phosphate decarboxylase: CNBG_4712.

Glyoxylate cycle (module M00012, complete in this genome)
Step 1: Acetyl-CoA + Oxaloacetate <=> Citrate. Reaction R00351 (CNBG_0493), as in step 1 of module M00009.
Step 2: Citrate <=> cis-Aconitate. Reaction R01325 (CNBG_0705, CNBG_2182), as in step 2 of module M00009.
Step 3: cis-Aconitate <=> Isocitrate. Reaction R01900 (CNBG_0705, CNBG_2182), as in step 2 of module M00009.
Step 4: Isocitrate <=> Glyoxylate. Isocitrate <=> Succinate + Glyoxylate (R00479, EC 4.1.3.1). Catalysed by isocitrate/methylisocitrate lyase: CNBG_5726.
Step 5: Acetyl-CoA + Glyoxylate <=> (S)-Malate. (S)-Malate + CoA <=> Acetyl-CoA + H2O + Glyoxylate (R00472, EC 2.3.3.9). Catalysed by malate synthase: CNBG_6151.
Step 6: (S)-Malate <=> Oxaloacetate. Reaction R00342 (CNBG_2330, CNBG_9225), as in step 10 of module M00009.

Threonine biosynthesis, aspartate => homoserine => threonine (module M00018, complete in this genome)
Step 1: L-Aspartate <=> 4-Phospho-L-aspartate. ATP + L-Aspartate <=> ADP + 4-Phospho-L-aspartate (R00480, EC 2.7.2.4). Catalysed by aspartate kinase: CNBG_2695.
Step 2: 4-Phospho-L-aspartate <=> L-Aspartate 4-semialdehyde. L-Aspartate 4-semialdehyde + Orthophosphate + NADP+ <=> 4-Phospho-L-aspartate + NADPH + H+ (R02291, EC 1.2.1.11). Catalysed by aspartate-semialdehyde dehydrogenase: CNBG_0315.
Step 3: L-Aspartate 4-semialdehyde <=> L-Homoserine. L-Homoserine + NAD+ <=> L-Aspartate 4-semialdehyde + NADH + H+ (R01773, EC 1.1.1.3). Catalysed by homoserine dehydrogenase: CNBG_5616. Alternatively: L-Homoserine + NADP+ <=> L-Aspartate 4-semialdehyde + NADPH + H+ (R01775, EC 1.1.1.3). Catalysed by homoserine dehydrogenase: CNBG_5616.
Step 4: L-Homoserine <=> O-Phospho-L-homoserine. ATP + L-Homoserine <=> ADP + O-Phospho-L-homoserine (R01771, EC 2.7.1.39). Catalysed by homoserine kinase: CNBG_2887.
Step 5: O-Phospho-L-homoserine <=> L-Threonine. O-Phospho-L-homoserine + H2O <=> L-Threonine + Orthophosphate (R01466, EC 4.2.3.1). Catalysed by threonine synthase: CNBG_0018.

Pyrimidine deoxyribonucleotide biosynthesis, UDP => dTTP (module M00938, complete in this genome)
Step 1: UDP <=> dUDP. Reaction R02018 (CNBG_5348, CNBG_3028, CNBG_3126), as in step 7 of module M00053.
Step 2: dUDP <=> dUTP. Reaction R02331 (CNBG_1068, CNBG_3998), as in step 8 of module M00053.
Step 3: dUTP <=> dUMP. dUTP + H2O <=> dUMP + Diphosphate (R02100, EC 3.6.1.23). Catalysed by dUTP diphosphatase: CNBG_4848.
Step 4: dUMP <=> dTMP. dUMP + 5,10-Methylenetetrahydrofolate <=> Dihydrofolate + dTMP (R02101, EC 2.1.1.45). Catalysed by thymidylate synthase: CNBG_0965.
Step 5: dTMP <=> dTDP. ATP + dTMP <=> ADP + dTDP (R02094, EC 2.7.4.9). Catalysed by dTMP kinase: CNBG_3497.
Step 6: dTDP <=> dTTP. ATP + dTDP <=> ADP + dTTP (R02093, EC 2.7.4.6). Catalysed by nucleoside-diphosphate kinase: CNBG_1068, CNBG_3998.

Ornithine biosynthesis, glutamate => ornithine (module M00028, complete in this genome)
Step 1: L-Glutamate <=> N-Acetyl-L-glutamate. Acetyl-CoA + L-Glutamate <=> CoA + N-Acetyl-L-glutamate (R00259, EC 2.3.1.1). Catalysed by amino-acid N-acetyltransferase: CNBG_3479; glutamate N-acetyltransferase / amino-acid N-acetyltransferase: CNBG_0805.
Step 2: N-Acetyl-L-glutamate <=> N-Acetyl-L-glutamate 5-phosphate. ATP + N-Acetyl-L-glutamate <=> ADP + N-Acetyl-L-glutamate 5-phosphate (R02649, EC 2.7.2.8). Catalysed by N-acetyl-gamma-glutamyl-phosphate reductase / acetylglutamate kinase: CNBG_1790.
Step 3: N-Acetyl-L-glutamate 5-phosphate <=> N-Acetyl-L-glutamate 5-semialdehyde. N-Acetyl-L-glutamate 5-semialdehyde + Orthophosphate + NADP+ <=> N-Acetyl-L-glutamate 5-phosphate + NADPH + H+ (R03443, EC 1.2.1.38). Catalysed by N-acetyl-gamma-glutamyl-phosphate reductase / acetylglutamate kinase: CNBG_1790.
Step 4: N-Acetyl-L-glutamate 5-semialdehyde <=> N-Acetylornithine. N-Acetylornithine + 2-Oxoglutarate <=> N-Acetyl-L-glutamate 5-semialdehyde + L-Glutamate (R02283, EC 2.6.1.11). Catalysed by acetylornithine aminotransferase: CNBG_1306.
Step 5: N-Acetylornithine <=> L-Ornithine. N-Acetylornithine + L-Glutamate <=> L-Ornithine + N-Acetyl-L-glutamate (R02282, EC 2.3.1.35). Catalysed by glutamate N-acetyltransferase / amino-acid N-acetyltransferase: CNBG_0805.

Guanine ribonucleotide biosynthesis, IMP => GDP,GTP (module M00050, complete in this genome)
Step 1: IMP <=> Xanthosine 5'-phosphate. IMP + NAD+ + H2O <=> Xanthosine 5'-phosphate + NADH + H+ (R01130, EC 1.1.1.205). Catalysed by IMP dehydrogenase: CNBG_1468.
Step 2: Xanthosine 5'-phosphate <=> GMP. ATP + Xanthosine 5'-phosphate + Ammonia <=> AMP + Diphosphate + GMP (R01230, EC 6.3.5.2). Catalysed by GMP synthase (glutamine-hydrolysing): CNBG_3064. Alternatively: ATP + Xanthosine 5'-phosphate + L-Glutamine + H2O <=> AMP + Diphosphate + GMP + L-Glutamate (R01231, EC 6.3.5.2). Catalysed by GMP synthase (glutamine-hydrolysing): CNBG_3064.
Step 3: GMP <=> GDP. ATP + GMP <=> ADP + GDP (R00332, EC 2.7.4.8). Catalysed by guanylate kinase: CNBG_0929.
Step 4: GDP <=> GTP. ATP + GDP <=> ADP + GTP (R00330, EC 2.7.4.6). Catalysed by nucleoside-diphosphate kinase: CNBG_1068, CNBG_3998.

Pyrimidine ribonucleotide biosynthesis, UMP => UDP/UTP,CDP/CTP (module M00052, complete in this genome)
Step 1: UMP <=> UDP. ATP + UMP <=> ADP + UDP (R00158, EC 2.7.4.14). Catalysed by UMP-CMP kinase: CNBG_1615.
Step 2: UDP <=> UTP. ATP + UDP <=> ADP + UTP (R00156, EC 2.7.4.6). Catalysed by nucleoside-diphosphate kinase: CNBG_1068, CNBG_3998.
Step 3: UTP <=> CTP. ATP + UTP + Ammonia <=> ADP + Orthophosphate + CTP (R00571, EC 6.3.4.2). Catalysed by CTP synthase: CNBG_3697. Alternatively: ATP + UTP + L-Glutamine + H2O <=> ADP + Orthophosphate + CTP + L-Glutamate (R00573, EC 6.3.4.2). Catalysed by CTP synthase: CNBG_3697.
Step 4: CTP <=> CDP. ATP + CDP <=> ADP + CTP (R00570, EC 2.7.4.6). Catalysed by nucleoside-diphosphate kinase: CNBG_1068, CNBG_3998.

C1-unit interconversion, eukaryotes (module M00141, complete in this genome)
Step 1: Tetrahydrofolate <=> 5,10-Methylenetetrahydrofolate. 5,10-Methylenetetrahydrofolate + Glycine + H2O <=> Tetrahydrofolate + L-Serine (R00945, EC 2.1.2.1). Catalysed by glycine hydroxymethyltransferase: CNBG_1047.
Step 2: 5,10-Methylenetetrahydrofolate <=> 5,10-Methenyltetrahydrofolate. 5,10-Methylenetetrahydrofolate + NADP+ <=> 5,10-Methenyltetrahydrofolate + NADPH (R01220, EC 1.5.1.5). Catalysed by methylenetetrahydrofolate dehydrogenase (NADP+) / methenyltetrahydrofolate cyclohydrolase / formyltetrahydrofolate synthetase: CNBG_2078. Alternatively: 5,10-Methylenetetrahydrofolate + NAD+ <=> 5,10-Methenyltetrahydrofolate + NADH (R01218, EC 1.5.1.15). Catalysed by methylenetetrahydrofolate dehydrogenase (NAD+): CNBG_1920.
Step 3: 5,10-Methenyltetrahydrofolate <=> 10-Formyltetrahydrofolate. 5,10-Methenyltetrahydrofolate + H2O <=> 10-Formyltetrahydrofolate + H+ (R01655, EC 3.5.4.9). Catalysed by methylenetetrahydrofolate dehydrogenase (NADP+) / methenyltetrahydrofolate cyclohydrolase / formyltetrahydrofolate synthetase: CNBG_2078.
Step 4: 10-Formyltetrahydrofolate <=> Tetrahydrofolate. Tetrahydrofolate + Formate + ATP <=> ADP + Orthophosphate + 10-Formyltetrahydrofolate (R00943, EC 6.3.4.3). Catalysed by methylenetetrahydrofolate dehydrogenase (NADP+) / methenyltetrahydrofolate cyclohydrolase / formyltetrahydrofolate synthetase: CNBG_2078.

Biotin biosynthesis, pimeloyl-ACP/CoA => biotin (module M00123, complete in this genome)
Step 1: Pimeloyl-[acyl-carrier protein] <=> 8-Amino-7-oxononanoate. Pimeloyl-[acyl-carrier protein] + L-Alanine <=> 8-Amino-7-oxononanoate + Acyl-carrier protein + CO2 (R10124, EC 2.3.1.47). Catalysed by 8-amino-7-oxononanoate synthase: CNBG_0331.
Step 2: New starting compound: Pimeloyl-CoA <=> 8-Amino-7-oxononanoate. Pimeloyl-CoA + L-Alanine <=> 8-Amino-7-oxononanoate + CoA + CO2 (R03210, EC 2.3.1.47). Catalysed by 8-amino-7-oxononanoate synthase: CNBG_0331.
Step 3: 8-Amino-7-oxononanoate <=> 7,8-Diaminononanoate. S-Adenosyl-L-methionine + 8-Amino-7-oxononanoate <=> S-Adenosyl-4-methylthio-2-oxobutanoate + 7,8-Diaminononanoate (R03231, EC 2.6.1.62). Catalysed by bifunctional dethiobiotin synthetase / spermidine---8-amino-7-oxononanoate transaminase: CNBG_6120.
Step 4: 7,8-Diaminononanoate <=> Dethiobiotin. ATP + 7,8-Diaminononanoate + CO2 <=> ADP + Orthophosphate + Dethiobiotin (R03182, EC 6.3.3.3). Catalysed by bifunctional dethiobiotin synthetase / spermidine---8-amino-7-oxononanoate transaminase: CNBG_6120.
Step 5: Dethiobiotin <=> Biotin. Dethiobiotin + Sulfur donor + 2 S-Adenosyl-L-methionine + 2 e- + 2 H+ <=> Biotin + 2 L-Methionine + 2 5'-Deoxyadenosine (R01078, EC 2.8.1.6). Catalysed by biotin synthase: CNBG_1944.

GABA (gamma-Aminobutyrate) shunt (module M00027, complete in this genome)
Step 1: L-Glutamate <=> 4-Aminobutanoate. L-Glutamate <=> 4-Aminobutanoate + CO2 (R00261, EC 4.1.1.15). Catalysed by glutamate decarboxylase: CNBG_5789.
Step 2: 4-Aminobutanoate <=> Succinate semialdehyde. 4-Aminobutanoate + 2-Oxoglutarate <=> Succinate semialdehyde + L-Glutamate (R01648, EC 2.6.1.19). Catalysed by 4-aminobutyrate aminotransferase: CNBG_9366; 4-aminobutyrate aminotransferase / (S)-3-amino-2-methylpropionate transaminase: CNBG_0647, CNBG_4075.
Step 3: Succinate semialdehyde <=> Succinate. Succinate semialdehyde + NAD+ + H2O <=> Succinate + NADH + H+ (R00713, EC 1.2.1.16). Catalysed by succinate-semialdehyde dehydrogenase / glutarate-semialdehyde dehydrogenase: CNBG_0607, CNBG_2596. Alternatively: Succinate semialdehyde + NADP+ + H2O <=> Succinate + NADPH + H+ (R00714, EC 1.2.1.16, 1.2.1.79). Catalysed by succinate-semialdehyde dehydrogenase / glutarate-semialdehyde dehydrogenase: CNBG_0607, CNBG_2596.

Adenine ribonucleotide biosynthesis, IMP => ADP,ATP (module M00049, complete in this genome)
Step 1: IMP <=> N6-(1,2-Dicarboxyethyl)-AMP. GTP + IMP + L-Aspartate <=> GDP + Orthophosphate + N6-(1,2-Dicarboxyethyl)-AMP (R01135, EC 6.3.4.4). Catalysed by adenylosuccinate synthase: CNBG_3509.
Step 2: N6-(1,2-Dicarboxyethyl)-AMP <=> AMP. N6-(1,2-Dicarboxyethyl)-AMP <=> Fumarate + AMP (R01083, EC 4.3.2.2). Catalysed by adenylosuccinate lyase: CNBG_2326.
Step 3: AMP => ADP. ATP + AMP <=> 2 ADP (R00127, EC 2.7.4.3). Catalysed by adenylate kinase: CNBG_2947; adenylate kinase: CNBG_4276. Alternatively: Nucleoside triphosphate + AMP <=> NDP + ADP (R00333, EC 2.7.4.10). Catalysed by nucleoside-triphosphate--adenylate kinase: CNBG_6081.
Step 4: ADP <=> ATP. ATP + NDP <=> ADP + Nucleoside triphosphate (R00331, EC 2.7.4.6). Catalysed by nucleoside-diphosphate kinase: CNBG_1068, CNBG_3998.

Formaldehyde assimilation, xylulose monophosphate pathway (module M00344, complete in this genome)
Step 1: Formaldehyde <=> Glycerone. D-Xylulose 5-phosphate + Formaldehyde <=> D-Glyceraldehyde 3-phosphate + Glycerone (R01440, EC 2.2.1.3). Catalysed by dihydroxyacetone synthase: CNBG_4484, CNBG_4878.
Step 2: Glycerone <=> Glycerone phosphate. ATP + Glycerone <=> ADP + Glycerone phosphate (R01011, EC 2.7.1.29). Catalysed by triose/dihydroxyacetone kinase / FAD-AMP lyase (cyclizing): CNBG_1112, CNBG_3454.
Step 3: Glycerone phosphate <=> D-Fructose 1,6-bisphosphate. Reaction R01068 (CNBG_3221, CNBG_6200), as in step 4 of module M00001.
Step 4: D-Fructose 1,6-bisphosphate <=> D-Fructose 6-phosphate. Reaction R00762 (CNBG_0497), as in step 8 of module M00003.

Assimilatory sulfate reduction, sulfate => H2S (module M00176, complete in this genome)
Step 1: Sulfate <=> Adenylyl sulfate. ATP + Sulfate <=> Diphosphate + Adenylyl sulfate (R00529, EC 2.7.7.4). Catalysed by sulfate adenylyltransferase: CNBG_9295.
Step 2: Adenylyl sulfate <=> 3'-Phosphoadenylyl sulfate. ATP + Adenylyl sulfate <=> ADP + 3'-Phosphoadenylyl sulfate (R00509, EC 2.7.1.25). Catalysed by adenylylsulfate kinase: CNBG_5344.
Step 3: 3'-Phosphoadenylyl sulfate <=> Sulfite. Thioredoxin + 3'-Phosphoadenylyl sulfate <=> Thioredoxin disulfide + Sulfite + Adenosine 3',5'-bisphosphate (R02021, EC 1.8.4.8). Catalysed by phosphoadenosine phosphosulfate reductase: CNBG_5568.
Step 4: Sulfite <=> Hydrogen sulfide. Hydrogen sulfide + 3 NADP+ + 3 H2O <=> Sulfite + 3 NADPH + 3 H+ (R00858, EC 1.8.1.2). Catalysed by sulfite reductase (NADPH) flavoprotein alpha-component: CNBG_2416; sulfite reductase (NADPH) hemoprotein beta-component: CNBG_4615.

Glycine cleavage system (module M00621, complete in this genome)
Step 1: Glycine + Lipoylprotein <=> [Protein]-S8-aminomethyldihydrolipoyllysine + CO2 (R03425, EC 1.4.4.2). Catalysed by glycine cleavage system P protein (glycine dehydrogenase): CNBG_3846.
Step 2: [Protein]-S8-aminomethyldihydrolipoyllysine + Tetrahydrofolate <=> Dihydrolipoylprotein + 5,10-Methylenetetrahydrofolate + Ammonia (R04125, EC 2.1.2.10). Catalysed by glycine cleavage system T protein (aminomethyltransferase): CNBG_9362.
Step 3: Dihydrolipoylprotein <=> Lipoylprotein. Dihydrolipoylprotein + NAD+ <=> Lipoylprotein + NADH + H+ (R03815, EC 1.8.1.4). Catalysed by dihydrolipoyl dehydrogenase: CNBG_5871.
Step 4: From the substrate of step 2: Glycine + Tetrahydrofolate <=> Ammonia + 5,10-Methylenetetrahydrofolate. Glycine + Tetrahydrofolate + NAD+ <=> 5,10-Methylenetetrahydrofolate + Ammonia + CO2 + NADH + H+ (R01221, EC 1.4.1.27). Catalysed by glycine cleavage system P protein (glycine dehydrogenase): CNBG_3846; dihydrolipoyl dehydrogenase: CNBG_5871; glycine cleavage system T protein (aminomethyltransferase): CNBG_9362; glycine cleavage system H protein: CNBG_5135.

Leucine biosynthesis, 2-oxoisovalerate => 2-oxoisocaproate (module M00432, complete in this genome)
Step 1: 3-Methyl-2-oxobutanoic acid + Acetyl-CoA <=> alpha-Isopropylmalate. alpha-Isopropylmalate + CoA <=> Acetyl-CoA + 3-Methyl-2-oxobutanoic acid + H2O (R01213, EC 2.3.3.13). Catalysed by 2-isopropylmalate synthase: CNBG_4376.
Step 2: alpha-Isopropylmalate => (2R,3S)-3-Isopropylmalate. alpha-Isopropylmalate <=> 2-Isopropylmaleate + H2O (R03968, EC 4.2.1.33). Catalysed by 3-isopropylmalate dehydratase: CNBG_0330. Then: (2R,3S)-3-Isopropylmalate <=> 2-Isopropylmaleate + H2O (R04001, EC 4.2.1.33). Catalysed by 3-isopropylmalate dehydratase: CNBG_0330.
Step 3: (2R,3S)-3-Isopropylmalate <=> 4-Methyl-2-oxopentanoate. (2R,3S)-3-Isopropylmalate + NAD+ <=> (2S)-2-Isopropyl-3-oxosuccinate + NADH + H+ (R04426, EC 1.1.1.85). Catalysed by 3-isopropylmalate dehydrogenase: CNBG_1460. Then: 4-Methyl-2-oxopentanoate + CO2 <=> (2S)-2-Isopropyl-3-oxosuccinate (R01652). Non-enzymatic.

Ceramide biosynthesis (module M00094, complete in this genome)
Step 1: Palmitoyl-CoA + L-Serine <=> 3-Dehydrosphinganine. Palmitoyl-CoA + L-Serine <=> 3-Dehydrosphinganine + CoA + CO2 (R01281, EC 2.3.1.50). Catalysed by serine palmitoyltransferase: CNBG_1190, CNBG_3951.
Step 2: 3-Dehydrosphinganine <=> Sphinganine. Sphinganine + NADP+ <=> 3-Dehydrosphinganine + NADPH + H+ (R02978, EC 1.1.1.102). Catalysed by 3-dehydrosphinganine reductase: CNBG_2048.
Step 3: Sphinganine <=> Dihydroceramide. Acyl-CoA + Sphinganine <=> CoA + Dihydroceramide (R06517, EC 2.3.1.297). Catalysed by very-long-chain ceramide synthase: CNBG_5235, CNBG_5236, CNBG_6099.
Step 4: Dihydroceramide <=> N-Acylsphingosine. Dihydroceramide + 2 Ferrocytochrome b5 + Oxygen + 2 H+ <=> N-Acylsphingosine + 2 Ferricytochrome b5 + 2 H2O (R06519, EC 1.14.19.17). Catalysed by sphingolipid 4-desaturase/C4-monooxygenase: CNBG_1284.

UDP-GlcNAc biosynthesis, eukaryotes, Fru-6P => UDP-GlcNAc (module M00892, complete in this genome)
Step 1: D-Fructose 6-phosphate <=> D-Glucosamine 6-phosphate. L-Glutamine + D-Fructose 6-phosphate <=> L-Glutamate + D-Glucosamine 6-phosphate (R00768, EC 2.6.1.16). Catalysed by glutamine---fructose-6-phosphate transaminase (isomerizing): CNBG_0733.
Step 2: D-Glucosamine 6-phosphate <=> N-Acetyl-D-glucosamine 6-phosphate. Acetyl-CoA + D-Glucosamine 6-phosphate <=> CoA + N-Acetyl-D-glucosamine 6-phosphate (R02058, EC 2.3.1.4). Catalysed by glucosamine-phosphate N-acetyltransferase: CNBG_1874.
Step 3: N-Acetyl-D-glucosamine 6-phosphate <=> N-Acetyl-alpha-D-glucosamine 1-phosphate (R08193, EC 5.4.2.3). Catalysed by phosphoacetylglucosamine mutase: CNBG_4147.
Step 4: N-Acetyl-alpha-D-glucosamine 1-phosphate <=> UDP-N-acetyl-alpha-D-glucosamine. UTP + N-Acetyl-alpha-D-glucosamine 1-phosphate <=> Diphosphate + UDP-N-acetyl-alpha-D-glucosamine (R00416, EC 2.7.7.23). Catalysed by UDP-N-acetylglucosamine/UDP-N-acetylgalactosamine diphosphorylase: CNBG_1717.

Proline metabolism (module M00972, complete in this genome)
Step 1: L-Ornithine <=> L-Glutamate 5-semialdehyde. L-Ornithine + 2-Oxoglutarate <=> L-Glutamate 5-semialdehyde + L-Glutamate (R00667, EC 2.6.1.13). Catalysed by ornithine--oxo-acid transaminase: CNBG_4557.
Step 2: L-Glutamate 5-semialdehyde <=> (S)-1-Pyrroline-5-carboxylate. L-Glutamate 5-semialdehyde <=> (S)-1-Pyrroline-5-carboxylate + H2O (R03314). Non-enzymatic.
Step 3: (S)-1-Pyrroline-5-carboxylate <=> L-Proline. L-Proline + NAD+ <=> (S)-1-Pyrroline-5-carboxylate + NADH + H+ (R01248, EC 1.5.1.2). Catalysed by pyrroline-5-carboxylate reductase: CNBG_1648. Alternatively: L-Proline + NADP+ <=> (S)-1-Pyrroline-5-carboxylate + NADPH + H+ (R01251, EC 1.5.1.2). Catalysed by pyrroline-5-carboxylate reductase: CNBG_1648.
Step 4: L-Proline <=> (S)-1-Pyrroline-5-carboxylate. L-Proline + Quinone <=> (S)-1-Pyrroline-5-carboxylate + Hydroquinone (R01253, EC 1.5.5.2). Catalysed by proline dehydrogenase: CNBG_5199, CNBG_5200, CNBG_9289.

Tyrosine biosynthesis, chorismate => HPP => tyrosine (module M00025, complete in this genome)
Step 1: Chorismate <=> Prephenate (R01715, EC 5.4.99.5). Catalysed by chorismate mutase: CNBG_4787.
Step 2: Prephenate <=> 3-(4-Hydroxyphenyl)pyruvate. Prephenate + NADP+ <=> 3-(4-Hydroxyphenyl)pyruvate + CO2 + NADPH + H+ (R01730, EC 1.3.1.13). Catalysed by prephenate dehydrogenase (NADP+): CNBG_2957.
Step 3: 3-(4-Hydroxyphenyl)pyruvate <=> L-Tyrosine. L-Tyrosine + 2-Oxoglutarate <=> 3-(4-Hydroxyphenyl)pyruvate + L-Glutamate (R00734, EC 2.6.1.1, 2.6.1.5, 2.6.1.57, 2.6.1.9). Catalysed by histidinol-phosphate aminotransferase: CNBG_1530; aromatic amino acid aminotransferase I / 2-aminoadipate transaminase: CNBG_1526; aspartate aminotransferase, mitochondrial: CNBG_4763, CNBG_4801.

C10-C20 isoprenoid biosynthesis, non-plant eukaryotes (module M00367, complete in this genome)
Step 1: Dimethylallyl diphosphate + Isopentenyl diphosphate <=> Geranyl diphosphate. Dimethylallyl diphosphate + Isopentenyl diphosphate <=> Diphosphate + Geranyl diphosphate (R01658, EC 2.5.1.1). Catalysed by farnesyl diphosphate synthase: CNBG_5233; geranylgeranyl diphosphate synthase, type III: CNBG_2526.
Step 2: Geranyl diphosphate + Isopentenyl diphosphate <=> trans,trans-Farnesyl diphosphate. Geranyl diphosphate + Isopentenyl diphosphate <=> Diphosphate + trans,trans-Farnesyl diphosphate (R02003, EC 2.5.1.10). Catalysed by farnesyl diphosphate synthase: CNBG_5233; geranylgeranyl diphosphate synthase, type III: CNBG_2526.
Step 3: trans,trans-Farnesyl diphosphate + Isopentenyl diphosphate <=> Geranylgeranyl diphosphate. trans,trans-Farnesyl diphosphate + Isopentenyl diphosphate <=> Diphosphate + Geranylgeranyl diphosphate (R02061, EC 2.5.1.29). Catalysed by geranylgeranyl diphosphate synthase, type III: CNBG_2526.

Proline biosynthesis, glutamate => proline (module M00015, complete in this genome)
Step 1: L-Glutamate <=> L-Glutamyl 5-phosphate. ATP + L-Glutamate <=> ADP + L-Glutamyl 5-phosphate (R00239, EC 2.7.2.11). Catalysed by glutamate 5-kinase: CNBG_4466.
Step 2: L-Glutamyl 5-phosphate <=> L-Glutamate 5-semialdehyde. L-Glutamate 5-semialdehyde + Orthophosphate + NADP+ <=> L-Glutamyl 5-phosphate + NADPH + H+ (R03313, EC 1.2.1.41). Catalysed by glutamate-5-semialdehyde dehydrogenase: CNBG_4689.
Step 3: L-Glutamate 5-semialdehyde <=> (S)-1-Pyrroline-5-carboxylate. L-Glutamate 5-semialdehyde <=> (S)-1-Pyrroline-5-carboxylate + H2O (R03314). Non-enzymatic.
Step 4: (S)-1-Pyrroline-5-carboxylate <=> L-Proline. Reaction R01251 (CNBG_1648), as in step 3 of module M00972.
